One subsystem of KBase model GCF_000196735.1, a genome-scale metabolic model of Bacillus amyloliquefaciens DSM 7 = ATCC 23350: 7 reactions and 4 genes.
The model file names no subsystems; reactions are grouped by the subsystem or pathway that their identifiers have in BiGG, VMH, KEGG or MetaCyc, so a group may be only a fragment of its pathway.

- H2O + Bactoprenyl diphosphate -> Phosphate + 2 H+ + Undecaprenylphosphate in the cytosol. Undecaprenyl-diphosphate phosphohydrolase (EC 3.6.1.27), encoded by BAMF_RS35385.
- Undecaprenylphosphate + UDPMurAc(oyl-L-Ala-D-gamma-Glu-L-Lys-D-Ala-D-Ala) <-> UMP + MurAc(oyl-L-Ala-D-gamma-Glu-L-Lys-D-Ala-D-Ala)-diphospho- undecaprenol in the cytosol. UDPMurAc(oyl-L-Ala-D-gamma-Glu-L-Lys-D-Ala-D-Ala):undecaprenyl-phosphate phospho-N-acetylmuramoyl-pentapeptide-transferase (EC 2.7.8.13), encoded by BAMF_RS28595.
- Undecaprenylphosphate + UDP-N-acetylmuramoyl-L-alanyl-D-glutamyl-6-carboxy-L-lysyl-D-alanyl- D-alanine <-> UMP + Undecaprenyl-diphospho-N-acetylmuramoyl-L-alanyl-D-glutamyl-meso-2-6-diaminopimeloyl-D-alanyl-D-alanine in the cytosol. UDP-N-acetylmuramoyl-L-alanyl-gamma-D-glutamyl-meso-2,6-diaminopimeloyl-D-alanyl-D-alanine:undecaprenyl-phosphate phospho-N-acetylmuramoyl-pentapeptide-transferase (EC 2.7.8.13), encoded by BAMF_RS28595.
- UDP-N-acetylglucosamine + Undecaprenyl-diphospho-N-acetylmuramoyl-L-alanyl-D-glutamyl-meso-2-6-diaminopimeloyl-D-alanyl-D-alanine <-> UDP + Undecaprenyl-diphospho-N-acetylmuramoyl--N-acetylglucosamine-L-ala-D-glu-meso-2-6-diaminopimeloyl-D-ala-D-ala in the cytosol. UDP-N-acetyl-D-glucosamine:undecaprenyl-diphospho-N-acetylmuramoyl-L-alanyl-gamma-D-glutamyl-meso-2,6-diaminopimeloyl-D-alanyl-D-alanine 4-beta-N-acetylglucosaminlytransferase (EC 2.4.1.227), encoded by BAMF_RS28610.
- ATP + NH3 + Undecaprenyl-diphospho-N-acetylmuramoyl--N-acetylglucosamine-L-ala-D-glu-meso-2-6-diaminopimeloyl-D-ala-D-ala -> ADP + Phosphate + H+ + Undecaprenyl-diphospho-N-acetylmuramoyl-(N-acetylglucosamine)-L-alanyl-D-glutaminyl-meso-2,6-diaminopimeloyl-D-alanyl-D-alanine in the cytosol. Undecaprenyl-diphospho-N-acetylmuramoyl-(N-acetylglucosamine)- (EC 6.3.1.2), encoded by BAMF_RS29725.
- UDP-N-acetylglucosamine + MurAc(oyl-L-Ala-D-gamma-Glu-L-Lys-D-Ala-D-Ala)-diphospho- undecaprenol <-> UDP + Undecaprenyl-diphospho-N-acetylmuramoyl-(N-acetylglucosamine)-L-alanyl-gamma-D-glutamyl-L-lysyl-D-alanyl-D-alanine in the cytosol. UDP-N-acetyl-D-glucosamine:N-acetyl-alpha-D-muramyl(oyl-L-Ala-gamma-D-Glu-L-Lys-D-Ala-D-Ala)-diphosphoundecaprenol 4-beta-N-acetylglucosaminlytransferase (EC 2.4.1.227), encoded by BAMF_RS28610.
- ATP + NH3 + Undecaprenyl-diphospho-N-acetylmuramoyl-(N-acetylglucosamine)-L-alanyl-gamma-D-glutamyl-L-lysyl-D-alanyl-D-alanine -> ADP + Phosphate + H+ + Undecaprenyl-diphospho-N-acetylmuramoyl-(N-acetylglucosamine)-L-alanyl-D-isoglutaminyl-L-lysyl-D-alanyl-D-alanine in the cytosol. Undecaprenyl-diphospho-N-acetylmuramoyl-(N-acetylglucosamine)-L-alanyl-gamma-D-glutamyl-L-lysyl-D-alanyl-D-alanine:ammonia ligase (ADP-forming) (EC 6.3.5.-), encoded by BAMF_RS29725.

Subsystem: Peptidoglycan biosynthesis